Pathway: Vitamin B6 metabolism - Aeromonas hydrophila subsp. hydrophila ATCC 7966
KEGG pathway aha00750
Organism: Aeromonas hydrophila subsp. hydrophila ATCC 7966 (Prokaryotes > Bacteria > other Gammaproteobacteria > Aeromonas)
Derived from the reference map by orthology, which does not show that the pathway is active here.
Class: Metabolism > Metabolism of cofactors and vitamins

Pyridoxal phosphate biosynthesis, erythrose-4P => pyridoxal-P (module M00124, complete in this genome):
Step 1: D-Erythrose 4-phosphate <=> 4-Phospho-D-erythronate. D-Erythrose 4-phosphate + NAD+ + H2O <=> 4-Phospho-D-erythronate + NADH + H+ (R01825, EC 1.2.1.72). Catalysed by D-erythrose 4-phosphate dehydrogenase: epd (AHA_0780).
Step 2: 4-Phospho-D-erythronate <=> 2-Oxo-3-hydroxy-4-phosphobutanoate. 4-Phospho-D-erythronate + NAD+ <=> 2-Oxo-3-hydroxy-4-phosphobutanoate + NADH + H+ (R04210, EC 1.1.1.290). Catalysed by erythronate-4-phosphate dehydrogenase: AHA_2683.
Step 3: 2-Oxo-3-hydroxy-4-phosphobutanoate <=> O-Phospho-4-hydroxy-L-threonine. O-Phospho-4-hydroxy-L-threonine + 2-Oxoglutarate <=> 2-Oxo-3-hydroxy-4-phosphobutanoate + L-Glutamate (R05085, EC 2.6.1.52). Catalysed by phosphoserine aminotransferase: serC (AHA_1978).
Step 4: O-Phospho-4-hydroxy-L-threonine => 2-Amino-3-oxo-4-phosphonooxybutyrate. O-Phospho-4-hydroxy-L-threonine + NAD+ <=> 2-Amino-3-oxo-4-phosphonooxybutyrate + NADH + H+ (R05681, EC 1.1.1.262). Catalysed by 4-hydroxythreonine-4-phosphate dehydrogenase: pdxA (AHA_0943).
Step 5: 2-Amino-3-oxo-4-phosphonooxybutyrate => 3-Amino-2-oxopropyl phosphate. 2-Amino-3-oxo-4-phosphonooxybutyrate <=> 3-Amino-2-oxopropyl phosphate + CO2 (R07406, EC 1.1.1.262). Catalysed by 4-hydroxythreonine-4-phosphate dehydrogenase: pdxA.
Step 6: 3-Amino-2-oxopropyl phosphate => Pyridoxine phosphate. 3-Amino-2-oxopropyl phosphate + 1-Deoxy-D-xylulose 5-phosphate <=> Pyridoxine phosphate + Orthophosphate + 2 H2O (R05838, EC 2.6.99.2). Catalysed by pyridoxine 5-phosphate synthase: pdxJ (AHA_0803).
Step 7: Pyridoxine phosphate => Pyridoxal phosphate. Pyridoxine phosphate + Oxygen <=> Hydrogen peroxide + Pyridoxal phosphate (R00278, EC 1.4.3.5). Catalysed by pyridoxamine 5'-phosphate oxidase: pdxH (AHA_1408).

Further reactions:
* O-Phospho-4-hydroxy-L-threonine => 4-Hydroxy-L-threonine. O-Phospho-4-hydroxy-L-threonine + H2O <=> 4-Hydroxy-L-threonine + Orthophosphate (R05086, EC 4.2.3.1). Catalysed by threonine synthase: AHA_0766, thrC (AHA_3016).
* Pyridoxal => Pyridoxal phosphate. ATP + Pyridoxal <=> ADP + Pyridoxal phosphate (R00174, EC 2.7.1.35). Catalysed by pyridoxine kinase: pdxY-1 (AHA_1193), pdxY-2 (AHA_2417).
* Pyridoxine <=> Pyridoxal. Pyridoxine + Oxygen <=> Pyridoxal + Hydrogen peroxide (R01711, EC 1.4.3.5). Catalysed by pyridoxamine 5'-phosphate oxidase: pdxH.
* Pyridoxine => Pyridoxine phosphate. ATP + Pyridoxine <=> ADP + Pyridoxine phosphate (R01909, EC 2.7.1.35). Catalysed by pyridoxine kinase: pdxY-1, pdxY-2.
* Pyridoxamine phosphate => Pyridoxal phosphate. Pyridoxamine phosphate + H2O + Oxygen <=> Pyridoxal phosphate + Ammonia + Hydrogen peroxide (R00277, EC 1.4.3.5). Catalysed by pyridoxamine 5'-phosphate oxidase: pdxH.
* Pyridoxamine <=> Pyridoxal. Pyridoxamine + H2O + Oxygen <=> Pyridoxal + Ammonia + Hydrogen peroxide (R01710, EC 1.4.3.5). Catalysed by pyridoxamine 5'-phosphate oxidase: pdxH.
* Pyridoxamine => Pyridoxamine phosphate. ATP + Pyridoxamine <=> ADP + Pyridoxamine phosphate (R02493, EC 2.7.1.35). Catalysed by pyridoxine kinase: pdxY-1, pdxY-2.

Modules complete in this genome:
* Pyridoxal phosphate biosynthesis, erythrose-4P => pyridoxal-P (M00124)
